Nicotinate and nicotinamide metabolism - Cellvibrio sp. KY-GH-1
KEGG pathway ceg00760
Organism: Cellvibrio sp. KY-GH-1 (Prokaryotes > Bacteria > other Gammaproteobacteria > Cellvibrio)
Genes are placed on KEGG's reference pathway by orthology. The organism may not use every step.
Class: Metabolism > Metabolism of cofactors and vitamins

NAD biosynthesis, aspartate => quinolinate => NAD (module M00115, complete in this genome):
1) L-Aspartate => Iminoaspartate. L-Aspartate + Oxygen <=> Iminoaspartate + Hydrogen peroxide (R00481, EC 1.4.3.16). Catalysed by L-aspartate oxidase: D0C16_07000.
2) Iminoaspartate => Quinolinate. Quinolinate + 2 H2O + Orthophosphate <=> Iminoaspartate + Glycerone phosphate (R04292, EC 2.5.1.72). Catalysed by quinolinate synthase: nadA (D0C16_22255).
3) Quinolinate => Nicotinate D-ribonucleotide. Nicotinate D-ribonucleotide + Diphosphate + CO2 <=> Quinolinate + 5-Phospho-alpha-D-ribose 1-diphosphate (R03348, EC 2.4.2.19). Catalysed by nicotinate-nucleotide pyrophosphorylase (carboxylating): D0C16_11390.
4) Nicotinate D-ribonucleotide <=> Deamino-NAD+. ATP + Nicotinate D-ribonucleotide <=> Diphosphate + Deamino-NAD+ (R03005, EC 2.7.7.18). Catalysed by nicotinate-nucleotide adenylyltransferase: D0C16_12160.
5) Deamino-NAD+ => NAD+. ATP + Deamino-NAD+ + L-Glutamine + H2O <=> AMP + Diphosphate + NAD+ + L-Glutamate (R00257, EC 6.3.5.1). Catalysed by NAD+ synthase (glutamine-hydrolysing): D0C16_19445.

Further reactions:
  Succinate semialdehyde => Succinate. Succinate semialdehyde + NAD+ + H2O <=> Succinate + NADH + H+ (R00713, EC 1.2.1.16). Catalysed by succinate-semialdehyde dehydrogenase / glutarate-semialdehyde dehydrogenase: D0C16_05290.
  Succinate semialdehyde => Succinate. Succinate semialdehyde + NADP+ + H2O <=> Succinate + NADPH + H+ (R00714, EC 1.2.1.16, 1.2.1.79). Catalysed by succinate-semialdehyde dehydrogenase / glutarate-semialdehyde dehydrogenase: D0C16_05290.
  Nicotinate D-ribonucleotide => Nicotinate D-ribonucleoside. Nicotinate D-ribonucleotide + H2O <=> Nicotinate D-ribonucleoside + Orthophosphate (R03346, EC 3.1.3.5). Catalysed by 5'-nucleotidase: D0C16_02795, D0C16_21135.
  Deamino-NAD+ => Nicotinate D-ribonucleotide. Deamino-NAD+ + H2O <=> AMP + Nicotinate D-ribonucleotide (R03004, EC 3.6.1.22, 3.6.1.9). Catalysed by NAD+ diphosphatase: D0C16_03135; nucleoside triphosphate diphosphatase: D0C16_23670.
  NAD+ => Nicotinamide D-ribonucleotide. NAD+ + H2O <=> AMP + Nicotinamide D-ribonucleotide (R00103, EC 3.6.1.22, 3.6.1.9). Catalysed by NAD+ diphosphatase: D0C16_03135; nucleoside triphosphate diphosphatase: D0C16_23670.
  Nicotinamide D-ribonucleotide <=> NAD+. ATP + Nicotinamide D-ribonucleotide <=> Diphosphate + NAD+ (R00137, EC 2.7.7.18). Catalysed by nicotinate-nucleotide adenylyltransferase: D0C16_12160.
  NAD+ => NADP+. ATP + NAD+ <=> ADP + NADP+ (R00104, EC 2.7.1.23). Catalysed by NAD+ kinase: D0C16_06670.
  NAD+ <=> NADP+. NADPH + NAD+ <=> NADP+ + NADH (R00112, EC 1.6.1.1). Catalysed by NAD(P) transhydrogenase: D0C16_05860.
  NAD+ <=> NADP+. NADPH + NAD+ + H+ <=> NADP+ + NADH + H+ (R13176, EC 7.1.1.1). Catalysed by proton-translocating NAD(P)+ transhydrogenase subunit alpha: D0C16_18310, D0C16_18315; proton-translocating NAD(P)+ transhydrogenase subunit beta: D0C16_18305.
  Nicotinamide D-ribonucleotide => Nicotinate D-ribonucleotide. Nicotinamide D-ribonucleotide + H2O <=> Nicotinate D-ribonucleotide + Ammonia (R02322, EC 3.5.1.42). Catalysed by nicotinamide-nucleotide amidase: D0C16_07100.
  Nicotinamide D-ribonucleotide => Nicotinamide-beta-riboside. Nicotinamide D-ribonucleotide + H2O <=> Nicotinamide-beta-riboside + Orthophosphate (R02323, EC 3.1.3.5). Catalysed by 5'-nucleotidase: D0C16_02795, D0C16_21135.

Modules complete in this genome:
  NAD biosynthesis, aspartate => quinolinate => NAD (M00115)
